Cell Envelope Biosynthesis in an organism or community that the file does not name
Subsystem of bin24.mdl (vicru93/Community-scale-metabolic-modelling-in-AD), a genome-scale metabolic model of an organism or community that the file does not name. It holds 3 reactions and 4 genes.
The model file names no subsystems; reactions are grouped by the subsystem or pathway that their identifiers have in BiGG, VMH, KEGG or MetaCyc, so a group may be only a fragment of its pathway.

reaction | equation | compartment | EC | gene rule | PMID
acyl-[acyl-carrier-protein] synthetase  (n-C16:1) | ATP + ACP + hexadecenoate => PPi + AMP + 2 H+ + Hexadecenoyl-ACP | cytosol | 6.2.1.20 | bin24_SPAdes_re-assembly_contigs.fa_assembly.RAST.CDS.245 and bin24_SPAdes_re-assembly_contigs.fa_assembly.RAST.CDS.166_mRNA and bin24_SPAdes_re-assembly_contigs.fa_assembly.RAST.CDS.245_mRNA and bin24_SPAdes_re-assembly_contigs.fa_assembly.RAST.CDS.166 | -
laurate-[acyl-carrier-protein] ligase | ATP + ddca + ACP => PPi + AMP + H+ + Dodecanoyl-ACP | cytosol | 6.2.1.20 | bin24_SPAdes_re-assembly_contigs.fa_assembly.RAST.CDS.245 and bin24_SPAdes_re-assembly_contigs.fa_assembly.RAST.CDS.166_mRNA and bin24_SPAdes_re-assembly_contigs.fa_assembly.RAST.CDS.245_mRNA and bin24_SPAdes_re-assembly_contigs.fa_assembly.RAST.CDS.166 | -
acyl-[acyl-carrier-protein] synthetase  (n-C14:1) | ATP + ACP + tetradecenoate => PPi + AMP + 2 H+ + Tetradecenoyl-ACP | cytosol | 6.2.1.20 | bin24_SPAdes_re-assembly_contigs.fa_assembly.RAST.CDS.245 and bin24_SPAdes_re-assembly_contigs.fa_assembly.RAST.CDS.166_mRNA and bin24_SPAdes_re-assembly_contigs.fa_assembly.RAST.CDS.245_mRNA and bin24_SPAdes_re-assembly_contigs.fa_assembly.RAST.CDS.166 | -

Genes: bin24_SPAdes_re-assembly_contigs.fa_assembly.RAST.CDS.245, bin24_SPAdes_re-assembly_contigs.fa_assembly.RAST.CDS.166_mRNA, bin24_SPAdes_re-assembly_contigs.fa_assembly.RAST.CDS.245_mRNA, bin24_SPAdes_re-assembly_contigs.fa_assembly.RAST.CDS.166